Thiamine metabolism - Lacticaseibacillus paracasei LC2W
KEGG pathway lce00730
Organism: Lacticaseibacillus paracasei LC2W (Prokaryotes > Bacteria > Bacilli > Lacticaseibacillus)
Genes are placed on KEGG's reference pathway by orthology. The organism may not use every step.
Class: Metabolism > Metabolism of cofactors and vitamins

Thiamine salvage pathway, HMP/HET => TMP (module M00899, complete in this genome)
Step 1: 5-(2-Hydroxyethyl)-4-methylthiazole => 4-Methyl-5-(2-phosphooxyethyl)thiazole. ATP + 5-(2-Hydroxyethyl)-4-methylthiazole <=> ADP + 4-Methyl-5-(2-phosphooxyethyl)thiazole (R04448, EC 2.7.1.50). Catalysed by hydroxyethylthiazole kinase: LC2W_0308.
Step 2: New starting compound: 4-Amino-5-hydroxymethyl-2-methylpyrimidine => 4-Amino-2-methyl-5-(phosphooxymethyl)pyrimidine. ATP + 4-Amino-5-hydroxymethyl-2-methylpyrimidine <=> ADP + 4-Amino-2-methyl-5-(phosphooxymethyl)pyrimidine (R03471, EC 2.7.1.49). Catalysed by hydroxymethylpyrimidine/phosphomethylpyrimidine kinase: LC2W_0310, LC2W_0767.
Step 3: 4-Amino-2-methyl-5-(phosphooxymethyl)pyrimidine => 4-Amino-5-hydroxymethyl-2-methylpyrimidine diphosphate. ATP + 4-Amino-2-methyl-5-(phosphooxymethyl)pyrimidine <=> ADP + 4-Amino-5-hydroxymethyl-2-methylpyrimidine diphosphate (R04509, EC 2.7.4.7). Catalysed by hydroxymethylpyrimidine/phosphomethylpyrimidine kinase: LC2W_0310, LC2W_0767.
Step 4: 4-Amino-5-hydroxymethyl-2-methylpyrimidine diphosphate + 4-Methyl-5-(2-phosphooxyethyl)thiazole => Thiamin monophosphate. 4-Amino-5-hydroxymethyl-2-methylpyrimidine diphosphate + 4-Methyl-5-(2-phosphooxyethyl)thiazole <=> Diphosphate + Thiamin monophosphate (R03223, EC 2.5.1.3). Catalysed by thiamine-phosphate pyrophosphorylase: LC2W_0309.

Further reactions
- Adenylyl-[sulfur-carrier protein] => Thiocarboxy-[sulfur-carrier protein]. [Enzyme]-S-sulfanylcysteine + Adenylyl-[sulfur-carrier protein] + Reduced acceptor <=> AMP + Thiocarboxy-[sulfur-carrier protein] + [Enzyme]-cysteine + Acceptor (R07461, EC 2.8.1.4). Catalysed by tRNA uracil 4-sulfurtransferase: LC2W_1424.
- 4-Amino-5-hydroxymethyl-2-methylpyrimidine diphosphate + 2-(2-Carboxy-4-methylthiazol-5-yl)ethyl phosphate => Thiamin monophosphate. 4-Amino-5-hydroxymethyl-2-methylpyrimidine diphosphate + 2-(2-Carboxy-4-methylthiazol-5-yl)ethyl phosphate <=> Thiamin monophosphate + Diphosphate + CO2 (R10712, EC 2.5.1.3). Catalysed by thiamine-phosphate pyrophosphorylase: LC2W_0309.
- Thiamin monophosphate => Thiamine. Thiamin monophosphate + H2O <=> Thiamine + Orthophosphate (R02135, EC 3.1.3.100). Catalysed by ribosome biogenesis GTPase / thiamine phosphate phosphatase: LC2W_1794.
- Thiamine => Thiamin diphosphate. ATP + Thiamine <=> AMP + Thiamin diphosphate (R00619, EC 2.7.6.2). Catalysed by thiamine pyrophosphokinase: LC2W_1792.
- Thiamin diphosphate => Thiamin monophosphate. Thiamin diphosphate + H2O <=> Thiamin monophosphate + Orthophosphate (R00615, EC 3.6.1.-). Catalysed by ribosome biogenesis GTPase / thiamine phosphate phosphatase: LC2W_1794.
- Thiamin diphosphate => Thiamin triphosphate. Thiamin diphosphate + ADP <=> Thiamin triphosphate + AMP (R11319, EC 2.7.4.3). Catalysed by adenylate kinase: adk (LC2W_2642).
- Thiamine => 4-Amino-5-hydroxymethyl-2-methylpyrimidine + 5-(2-Hydroxyethyl)-4-methylthiazole. Thiamine + H2O <=> 4-Amino-5-hydroxymethyl-2-methylpyrimidine + 5-(2-Hydroxyethyl)-4-methylthiazole + H+ (R02133, EC 3.5.99.2). Catalysed by thiaminase (transcriptional activator TenA): theD (LC2W_0306).
- 4-Amino-5-aminomethyl-2-methylpyrimidine => 4-Amino-5-hydroxymethyl-2-methylpyrimidine. 4-Amino-5-aminomethyl-2-methylpyrimidine + H2O <=> 4-Amino-5-hydroxymethyl-2-methylpyrimidine + Ammonia (R09993, EC 3.5.99.2). Catalysed by thiaminase (transcriptional activator TenA): theD.
- [Enzyme]-cysteine + L-Cysteine => [Enzyme]-S-sulfanylcysteine. [Enzyme]-cysteine + L-Cysteine <=> [Enzyme]-S-sulfanylcysteine + L-Alanine (R07460, EC 2.8.1.7). Catalysed by cysteine desulfurase: LC2W_1423, LC2W_1461.

Modules complete in this genome
- Thiamine salvage pathway, HMP/HET => TMP (M00899)
